Eubacterium_rectale_M104_1_kbase_refined (hzauzqy/Exogenous-Nutrients): Histidine metabolism
Organism: an organism or community that the file does not name
10 reactions and 10 genes.

1. ATP phosphoribosyltransferase (ATPPRT), EC 2.4.2.17
   ATP + 5-Phospho-alpha-D-ribose 1-diphosphate -> Diphosphate + 1-(5-Phosphoribosyl)-ATP  (cytosol)
   Genes: Eubacterium_rectale_M104_1.fna_assembly.RAST.CDS.2725 or Eubacterium_rectale_M104_1.fna_assembly.RAST.CDS.2724

2. phosphoribosyl-ATP pyrophosphatase (PRATPP), EC 3.6.1.31
   H2O + 1-(5-Phosphoribosyl)-ATP -> H+ + Diphosphate + 1-(5-Phosphoribosyl)-AMP  (cytosol)
   Genes: Eubacterium_rectale_M104_1.fna_assembly.RAST.CDS.2721

3. phosphoribosyl-AMP cyclohydrolase (PRAMPC), EC 3.5.4.19
   H2O + 1-(5-Phosphoribosyl)-AMP -> 1-(5-Phosphoribosyl)-5-[(5-phosphoribosylamino)methylideneamino]imidazole-4-carboxamide  (cytosol)
   Genes: Eubacterium_rectale_M104_1.fna_assembly.RAST.CDS.2721

4. 1-(5-phosphoribosyl)-5-[(5-phosphoribosylamino)methylideneamino)imidazole-4-carboxamide isomerase (PRMICI), EC 5.3.1.16
   1-(5-Phosphoribosyl)-5-[(5-phosphoribosylamino)methylideneamino]imidazole-4-carboxamide <-> 5-[(5-phospho-1-deoxyribulos-1-ylamino)methylideneamino]-1-(5-phosphoribosyl)imidazole-4-carboxamide  (cytosol)
   Genes: Eubacterium_rectale_M104_1.fna_assembly.RAST.CDS.827

5. Imidazole-glycerol-3-phosphate synthase (IG3PS), EC 2.4.2.-, 4.1.3.-, 4.3.2.
   L-glutamine + 5-[(5-phospho-1-deoxyribulos-1-ylamino)methylideneamino]-1-(5-phosphoribosyl)imidazole-4-carboxamide -> 5-Amino-1-(5-Phospho-D-ribosyl)imidazole-4-carboxamide + D-erythro-1-(Imidazol-4-yl)glycerol 3-phosphate + L-glutamate + H+  (cytosol)
   Genes: Eubacterium_rectale_M104_1.fna_assembly.RAST.CDS.1668 or Eubacterium_rectale_M104_1.fna_assembly.RAST.CDS.1669

6. imidazoleglycerol-phosphate dehydratase (IGPDH), EC 4.2.1.19
   D-erythro-1-(Imidazol-4-yl)glycerol 3-phosphate -> H2O + 3-(Imidazol-4-yl)-2-oxopropyl phosphate  (cytosol)
   Genes: Eubacterium_rectale_M104_1.fna_assembly.RAST.CDS.2722

7. Histidinol-phosphate aminotransferase (EC 2.6.1.9) (HSTPTr)
   2-Oxoglutarate + L-Histidinol phosphate <-> L-glutamate + 3-(Imidazol-4-yl)-2-oxopropyl phosphate  (cytosol)
   Genes: Eubacterium_rectale_M104_1.fna_assembly.RAST.CDS.1830

8. histidinol-phosphatase (HISTP), EC 3.1.3.15
   H2O + L-Histidinol phosphate -> L-Histidinol + phosphate  (cytosol)
   Genes: Eubacterium_rectale_M104_1.fna_assembly.RAST.CDS.1613

9. L-histidinol:NAD+ oxidoreductase (HISTDOX)
   L-Histidinol + NAD+ <-> H+ + L-Histidinal + NADH  (cytosol)
   Genes: Eubacterium_rectale_M104_1.fna_assembly.RAST.CDS.2723

10. L-histidinal:NAD+ oxidoreductase (HISTLOX)
   H2O + L-Histidinal + NAD+ -> 2 H+ + L-histidine + NADH  (cytosol)
   Genes: Eubacterium_rectale_M104_1.fna_assembly.RAST.CDS.2723